One subsystem of Escherichia_coli_str__K-12_substr__MG1655_SEED_model (cdanielmachado/carveme_paper), a genome-scale metabolic model of Escherichia coli: 3 reactions and 2 genes.
The model file names no subsystems; reactions are grouped by the subsystem or pathway that their identifiers have in BiGG, VMH, KEGG or MetaCyc, so a group may be only a fragment of its pathway.

1. rxn07680, EC 1.1.1.211, 1.1.1.35
   NAD + 3-Hydroxy-OPC8-CoA <=> NADH + H+ + 3-Oxo-OPC8-CoA  (cytosol_0)
   Genes: fadB or fadJ

2. rxn07688, EC 1.1.1.211, 1.1.1.35
   NAD + 3-Hydroxy-OPC4-CoA <=> NADH + H+ + 3-Oxo-OPC4-CoA  (cytosol_0)
   Genes: fadJ or fadB

3. rxn07684, EC 1.1.1.211, 1.1.1.35
   NAD + 3-Hydroxy-OPC6-CoA <=> NADH + H+ + 3-Oxo-OPC6-CoA  (cytosol_0)
   Genes: fadJ or fadB

Subsystem: alpha-Linolenic acid metabolism